One subsystem of L_lactis_NZ9000 (DriesClose/Validation-PaRMMoSaHN), a genome-scale metabolic model of an organism or community that the file does not name: 3 reactions and 4 genes.

- Acetyl-CoA + carboxybiotin => Malonyl-CoA + BIOT in the cytosol. Acetyl-CoA carbon-dioxide ligase (EC 2.1.3.15), encoded by KDHFCO_09220 and KDHFCO_09225.
- ATP + H2CO3 + Holo-[carboxylase] => Phosphate + H+ + ADP + Carboxybiotin-carboxyl-carrier protein in the cytosol. biotin-carboxyl-carrier-protein:carbon-dioxide ligase (ADP-forming) (EC 6.3.4.14), encoded by KDHFCO_03370 or KDHFCO_09230. KEGG R04385; MetaNetX MNXR96330.
- Acetyl-CoA + Carboxybiotin-carboxyl-carrier protein => Malonyl-CoA + Holo-[carboxylase] in the cytosol. Acetyl-CoA:carbon-dioxide ligase (ADP-forming) (EC 2.1.3.15), encoded by KDHFCO_09220 and KDHFCO_09225. KEGG R04386; MetaNetX MNXR95220.

Subsystem: 3-hydroxypropanoate cycle